Bacteroides sp. 9_1_42FAA (cgj-tang/MAMBO_MCMC_run): Nucleotide interconversion
Organism: Bacteroides sp.
15 reactions and 11 genes.
The model file names no subsystems; reactions are grouped by the subsystem or pathway that their identifiers have in BiGG, VMH, KEGG or MetaCyc, so a group may be only a fragment of its pathway.

1. 2,3-Cyclic UMP 3-nucleotidohydrolase, EC 3.1.4.16
   2',3'-cyclic UMP(1-) + Water → 3'-UMP(2-) + proton  (cytosol)
   Genes: 0000000.0.peg.1483 or 0000000.0.peg.4098

2. 2,3-Cyclic CMP 3-nucleotidohydrolase, EC 3.1.4.16
   2,3-Cyclic CMP + Water → 3-cmp + proton  (cytosol)
   Genes: 0000000.0.peg.1483 or 0000000.0.peg.4098

3. 2,3-Cyclic AMP 3-nucleotidohydrolase, EC 3.1.4.16
   2,3-Cyclic AMP + Water → 3'-AMP(2-) + proton  (cytosol)
   Genes: 0000000.0.peg.1483 or 0000000.0.peg.4098

4. 2,3-Cyclic GMP 3-nucleotidohydrolase, EC 3.1.4.16
   2,3-Cyclic GMP + Water → 3-GMP + proton  (cytosol)
   Genes: 0000000.0.peg.1483 or 0000000.0.peg.4098

5. adenylate kinase (dTTP)
   AMP + dTTP ⇌ ADP + dTDP  (cytosol)
   Genes: 457395.6.peg.4376 or 457395.6.peg.4377

6. adenylate kinase (dUTP)
   AMP + dUTP ⇌ ADP + dUDP  (cytosol)
   Genes: 457395.6.peg.4376 or 457395.6.peg.4377

7. ATP:dUMP phosphotransferase, EC 3.2.1.18
   ATP + dUMP ⇌ ADP + dUDP  (cytosol)
   Genes: 0000000.0.peg.3900

8. adenylate kinase (CTP)
   AMP + CTP ⇌ ADP + CDP  (cytosol)
   Genes: 457395.6.peg.4376 or 457395.6.peg.4377

9. adenylate kinase (dATP)
   AMP + dATP ⇌ ADP + dADP  (cytosol)
   Genes: 457395.6.peg.4376 or 457395.6.peg.4377

10. ATP:AMP phosphotransferase Purine metabolism EC:2.7.4.11
   ATP + dAMP(2-) ⇌ ADP + dADP  (cytosol)
   Genes: 0000000.0.peg.4376 and 0000000.0.peg.4377

11. adenylate kinase (dCTP)
   AMP + dCTP ⇌ ADP + dCDP  (cytosol)
   Genes: 457395.6.peg.4376 or 457395.6.peg.4377

12. adenylate kinase (dGTP)
   AMP + dGTP ⇌ ADP + dGDP  (cytosol)
   Genes: 457395.6.peg.4376 or 457395.6.peg.4377

13. ITPcytidine 5-phosphotransferase, EC 2.7.4.14
   Cytidine + ITP(3-) → CMP + proton + IDP(3-)  (cytosol)
   Genes: 0000000.0.peg.2868 or 0000000.0.peg.3824

14. UTPcytidine 5-phosphotransferase, EC 2.7.1.48
   Cytidine + UTP → CMP + proton + UDP  (cytosol)
   Genes: 0000000.0.peg.2336 or 0000000.0.peg.3212

15. Uridine triphosphate:AMP phosphotransferase, EC 2.7.4.10
   AMP + UTP ⇌ ADP + UDP  (cytosol)
   Genes: 457395.6.peg.4376 or 457395.6.peg.4377